Pathway: Teichoic acid biosynthesis - Acetobacter pasteurianus 386B
KEGG pathway apk00552
Organism: Acetobacter pasteurianus 386B (Prokaryotes > Bacteria > Alphaproteobacteria > Acetobacter)
The steps and any description are KEGG's general ones. This genome's genes are matched to them by orthology.
Class: Metabolism > Glycan biosynthesis and metabolism

Teichoic acids (TAs) are a class of cell surface glycopolymers found in the cell wall of Gram-positive bacteria. They are anionic polymers consisting of glycerol phosphate (GroP) or ribitol phosphate (RboP) repeat units linked by phosphodiester bonds. There are two types of teichoic acids: wall teichoic acid (WTA), which is attached to peptidoglycan by a disaccharide linkage unit, and lipoteichoic acid (LTA), which is attached to the plasma membrane by the Glc-DAG anchor. The repat units of both WTA and LTA may further be modified by glycosyl residues and/or D-alanine esters, generating structural variations.

Reactions:
di-trans,poly-cis-Undecaprenyl diphosphate => di-trans,poly-cis-Undecaprenyl phosphate. di-trans,poly-cis-Undecaprenyl diphosphate + H2O <=> di-trans,poly-cis-Undecaprenyl phosphate + Orthophosphate (R05627, EC 3.6.1.27). Catalysed by undecaprenyl-diphosphatase: uppP (APA386B_2658).
